Pathway: Novobiocin biosynthesis - Burkholderia sp. JP2-270
KEGG pathway burk00401
Organism: Burkholderia sp. JP2-270 (Prokaryotes > Bacteria > Betaproteobacteria > Burkholderia)
Genes are placed on KEGG's reference pathway by orthology. The organism may not use every step.
Class: Metabolism > Biosynthesis of other secondary metabolites

Reactions:
- L-Tyrosine <=> 3-(4-Hydroxyphenyl)pyruvate. L-Tyrosine + 2-Oxoglutarate <=> 3-(4-Hydroxyphenyl)pyruvate + L-Glutamate (R00734, EC 2.6.1.57, 2.6.1.9). Catalysed by histidinol-phosphate aminotransferase: DM992_05855, DM992_01990, DM992_34520; aromatic-amino-acid transaminase: DM992_09040, DM992_09405, DM992_18505.
- Prephenate => 3-(4-Hydroxyphenyl)pyruvate. Prephenate + NAD+ <=> 3-(4-Hydroxyphenyl)pyruvate + CO2 + NADH + H+ (R01728, EC 1.3.1.12). Catalysed by prephenate dehydrogenase: DM992_16390.
